pyruvate fermentation to butanoate in Fusobacterium mortiferum ATCC 9817
Subsystem of Generated by homology with MetaCyc database (JunGeng/Microbiota-D3), a genome-scale metabolic model of Fusobacterium mortiferum ATCC 9817. It holds 5 reactions and 10 genes.

1. butyryl-CoA dehydrogenase;butanoyl-CoA dehydrogenase (BUTYRYL-COA-DEHYDROGENASE-RXN), EC 1.3.8.1
   butanoyl-CoA + ETF-Oxidized + H+ ⇌ crotonyl-CoA + ETF-Reduced  (system)
   Genes: C4N19_RS05260 or C4N19_RS13795 or C4N19_RS06745
   Evidence: PMID 13130521, 13319294, 13130522, 7601336

2. crotonyl-CoA hydratase;(S)-3-hydroxybutanoyl-CoA hydratase;crotonase;(S)-3-hydroxybutanoyl-CoA hydro-lyase (crotonoyl-CoA-forming);3-hydroxybutyryl-CoA dehydratase (RXN-11667), EC 4.2.1.150
   (S)-3-hydroxybutanoyl-CoA ⇌ crotonyl-CoA + H2O  (system)
   Genes: C4N19_RS07615

3. pyruvate synthase;pyruvate:ferredoxin oxidoreductase;pyruvate ferredoxin oxidoreductase;pyruvate-ferredoxin oxidoreductase (PYRUFLAVREDUCT-RXN), EC 1.2.7.1
   CoA + 2 Oxidized-ferredoxins + pyruvate ⇌ acetyl-CoA + CO2 + H+ + 2 Reduced-ferredoxins  (system)
   Genes: C4N19_RS06780 or porA or C4N19_RS06795 or nifJ

4. acetyl-CoA C-acetyltransferase;acetoacetyl-CoA thiolase;acetyl-CoA acetyltransferase;acetoacetyl-CoA beta-ketothiolase (ACETYL-COA-ACETYLTRANSFER-RXN), EC 2.3.1.9
   2 acetyl-CoA ⇌ acetoacetyl-CoA + CoA  (system)
   Genes: C4N19_RS07610

5. (S)-3-hydroxybutyryl-CoA dehydrogenase;hydroxybutyryl-coA dehydrogenase;(S)-3-hydroxybutanoyl-CoA dehydrogeanse (RXN-11662), EC 1.1.1.35
   NAD+ + (S)-3-hydroxybutanoyl-CoA ⇌ acetoacetyl-CoA + NADH + H+  (system)
   Genes: C4N19_RS07620

Genes: C4N19_RS07610, C4N19_RS05260, C4N19_RS13795, C4N19_RS06745, C4N19_RS06780, porA, C4N19_RS06795, nifJ, C4N19_RS07615, C4N19_RS07620